203275.8 (emmamglass/PATHGENN): Biotin metabolism
Organism: Tannerella forsythia 92A2
3 reactions and 3 genes.
The model file names no subsystems; reactions are grouped by the subsystem or pathway that their identifiers have in BiGG, VMH, KEGG or MetaCyc, so a group may be only a fragment of its pathway.
Gene identifiers with a prefix, such as tfo:BFO_2728, appear to be sequence matches in KEGG and can belong to other species.

1. 6-Carboxyhexanoyl-Coa:L-Alanine C-Carboxyhexanoyltransferase (Decarboxylating) (rxn02297_c), EC 2.3.1.47
   Pimeloyl-CoA + L-Alanine + H+ <=> 8-Amino-7-oxononanoate + CoA + CO2  (cytosol)
   Genes: tfo:BFO_2728

2. Biotin:CoA ligase (AMP-forming) (rxn00792_c), EC 6.2.1.11, 6.3.4.10, 6.3.4.11
   BIOT + ATP => Biotinyl-5-AMP + PPi  (cytosol)
   Genes: fha:CDV26_07700 or tfo:BFO_0654

3. Biotinyl-5'-AMP:apo-[carboxylase] ligase (AMP-forming) (rxn06864_c), EC 6.3.4.10, 6.3.4.11, 6.3.4.15
   Apo-[carboxylase] + Biotinyl-5-AMP <=> Holo-[carboxylase] + AMP + 2 H+  (cytosol)
   Genes: fha:CDV26_07700 or tfo:BFO_0654